data_sd07_AG (SysBioInra/RBApy): Pentose phosphate pathway
Organism: Synechocystis sp. PCC 6803
13 reactions and 11 genes.

1. Deoxyribokinase, EC 2.7.1.15
   ATP + Deoxyribose → ADP + H+ + 2-Deoxy-D-ribose 5-phosphate  (cytosplasm)

2. deoxyribose-phosphate aldolase, EC 4.1.2.4
   2-Deoxy-D-ribose 5-phosphate → Acetaldehyde + Glyceraldehyde 3-phosphate  (cytosplasm)
   Genes: sll1776

3. transaldolase, EC 2.2.1.2
   Glyceraldehyde 3-phosphate + Sedoheptulose 7-phosphate ⇌ D-Erythrose 4-phosphate + D-Fructose 6-phosphate  (cytosplasm)
   Genes: slr1793

4. transketolase(2), EC 2.2.1.1
   D-Erythrose 4-phosphate + D-Xylulose 5-phosphate ⇌ Glyceraldehyde 3-phosphate + D-Fructose 6-phosphate  (cytosplasm)
   Genes: sll1070

5. transketolase, EC 2.2.1.1
   alpha-D-Ribose 5-phosphate + D-Xylulose 5-phosphate ⇌ Glyceraldehyde 3-phosphate + Sedoheptulose 7-phosphate  (cytosplasm)
   Genes: sll1070

6. glucose 6-phosphate dehydrogenase, EC 1.1.1.49
   D-Glucose 6-phosphate + Nicotinamide adenine dinucleotide phosphate → H+ + Nicotinamide adenine dinucleotide phosphate - reduced + 6-phospho-D-glucono-1,5-lactone  (cytosplasm)
   Genes: slr1843

7. 6-phosphogluconolactonase, EC 3.1.1.31
   H2O + 6-phospho-D-glucono-1,5-lactone → H+ + 6-Phospho-D-gluconate  (cytosplasm)
   Genes: sll1479

8. phosphogluconate dehydrogenase, EC 1.1.1.44
   Nicotinamide adenine dinucleotide phosphate + 6-Phospho-D-gluconate → CO2 + Nicotinamide adenine dinucleotide phosphate - reduced + D-Ribulose 5-phosphate  (cytosplasm)
   Genes: sll0329

9. ribulose 5-phosphate 3-epimerase, EC 5.1.3.1
   D-Ribulose 5-phosphate ⇌ D-Xylulose 5-phosphate  (cytosplasm)
   Genes: sll0807

10. ribose-5-phosphate isomerase, EC 5.3.1.6
   alpha-D-Ribose 5-phosphate ⇌ D-Ribulose 5-phosphate  (cytosplasm)
   Genes: slr0194 or ssl2153

11. phosphopentomutase, EC 5.4.2.7
   alpha-D-Ribose 1-phosphate ⇌ alpha-D-Ribose 5-phosphate  (cytosplasm)
   Genes: sll1758

12. phosphoribosylpyrophosphate synthetase, EC 2.7.6.1
   ATP + alpha-D-Ribose 5-phosphate ⇌ H+ + AMP + 5-Phospho-alpha-D-ribose 1-diphosphate  (cytosplasm)
   Genes: sll0469

13. ribokinase, EC 2.7.1.15
   ATP + D-Ribose → ADP + H+ + alpha-D-Ribose 5-phosphate  (cytosplasm)

Genes: sll1776, slr1843, sll0329, sll1479, sll1758, sll0469, sll0807, slr0194, ssl2153, slr1793, sll1070